pichia (ISCB-Academy/ISCB-Academy-Tutorial-Community-Modelling): Reactions with no subsystem
Organism: an organism or community that the file does not name
1 reaction.

1. Biomass Formation reaction
   0.6107 1,3-beta-D-Glucan + 44.4 H2O + 0.2714 Glycogen + 0.319 L-Glutamate + 44.4 ATP + 0.0444 AMP + 0.1817 L-Glutamine + 0.1566 L-Aspartate + 0.4735 L-Alanine + 0.4724 Glycine + 0.0559 L-Methionine + 0.1821 L-Arginine + 0.1511 L-Asparagine + 0.4528 Chitin (monomer) + 0.0388 CMP + 0.0511 L-Cysteine + 0.0112 dAMP + 0.0084 dCMP + 0.0084 dGMP + 0.0112 dTMP + 0.056 Ergosterol + 0.0361 GMP + 0.1005 L-Histidine + 0.1454 L-Isoleucine + 0.2451 L-Leucine + 0.2624 L-Lysine + 0.7156 Mannan + 0.000255 Phosphatidylcholine + 4.1e-05 phosphatidylethanolamine + 0.1147 L-Phenylalanine + 0.1592 L-Proline + 1.5e-05 phosphatidyl-1D-myo-inositol + 0.233 L-Serine + 0.1809 L-Threonine + 0.076 Trehalose + 0.0248 L-Tryptophan + 0.0741 L-Tyrosine + 0.0522 UMP + 0.2201 L-Valine + 0.0022 zymosterol => 44.4 H+ + 44.4 ADP + 44.4 Phosphate  (cytoplasm)